A KEGG organism pathway
Organism: Actinobaculum sp. 313 (Prokaryotes > Bacteria > Actinomycetota > Actinobaculum)
Projected from a reference pathway through KEGG orthologs, so not all of it need apply to this organism.

Reaction sequence 1
1. Pyruvate => (S)-2-Acetolactate. (S)-2-Acetolactate + CO2 <=> 2 Pyruvate (R00226, EC 2.2.1.6). Catalysed by acetolactate synthase I/II/III large subunit: DDD63_08730; acetolactate synthase I/III small subunit: DDD63_08725.
2. (S)-2-Acetolactate <=> 3-Hydroxy-3-methyl-2-oxobutanoic acid (R05071, EC 1.1.1.86). Catalysed by ketol-acid reductoisomerase: DDD63_08720.
3. 3-Hydroxy-3-methyl-2-oxobutanoic acid => (R)-2,3-Dihydroxy-3-methylbutanoate. (R)-2,3-Dihydroxy-3-methylbutanoate + NADP+ <=> 3-Hydroxy-3-methyl-2-oxobutanoic acid + NADPH + H+ (R04440, EC 1.1.1.86). Catalysed by ketol-acid reductoisomerase: DDD63_08720.
  Alternative to steps 2-3: (S)-2-Acetolactate => (R)-2,3-Dihydroxy-3-methylbutanoate. (R)-2,3-Dihydroxy-3-methylbutanoate + NADP+ <=> (S)-2-Acetolactate + NADPH + H+ (R04439, EC 1.1.1.86). Catalysed by ketol-acid reductoisomerase: DDD63_08720.
4. (R)-2,3-Dihydroxy-3-methylbutanoate => 3-Methyl-2-oxobutanoic acid. (R)-2,3-Dihydroxy-3-methylbutanoate <=> 3-Methyl-2-oxobutanoic acid + H2O (R04441, EC 4.2.1.9). Catalysed by dihydroxy-acid dehydratase: DDD63_08745.
5. 3-Methyl-2-oxobutanoic acid <=> L-Valine. L-Valine + 2-Oxoglutarate <=> 3-Methyl-2-oxobutanoic acid + L-Glutamate (R01214, EC 2.6.1.42). Catalysed by branched-chain amino acid aminotransferase: DDD63_08690.
6. New starting compound: 2-Oxobutanoate => (S)-2-Aceto-2-hydroxybutanoate. Pyruvate + 2-Oxobutanoate <=> (S)-2-Aceto-2-hydroxybutanoate + CO2 (R08648, EC 2.2.1.6). Catalysed by acetolactate synthase I/II/III large subunit: DDD63_08730; acetolactate synthase I/III small subunit: DDD63_08725.
7. (S)-2-Aceto-2-hydroxybutanoate <=> (R)-3-Hydroxy-3-methyl-2-oxopentanoate (R05069, EC 1.1.1.86). Catalysed by ketol-acid reductoisomerase: DDD63_08720.
8. (R)-3-Hydroxy-3-methyl-2-oxopentanoate => (R)-2,3-Dihydroxy-3-methylpentanoate. (R)-2,3-Dihydroxy-3-methylpentanoate + NADP+ <=> (R)-3-Hydroxy-3-methyl-2-oxopentanoate + NADPH + H+ (R05068, EC 1.1.1.86). Catalysed by ketol-acid reductoisomerase: DDD63_08720.
9. (R)-2,3-Dihydroxy-3-methylpentanoate => (S)-3-Methyl-2-oxopentanoic acid. (R)-2,3-Dihydroxy-3-methylpentanoate <=> (S)-3-Methyl-2-oxopentanoic acid + H2O (R05070, EC 4.2.1.9). Catalysed by dihydroxy-acid dehydratase: DDD63_08745.
10. (S)-3-Methyl-2-oxopentanoic acid <=> L-Isoleucine. L-Isoleucine + 2-Oxoglutarate <=> (S)-3-Methyl-2-oxopentanoic acid + L-Glutamate (R02199, EC 2.6.1.42). Catalysed by branched-chain amino acid aminotransferase: DDD63_08690.

Reaction sequence 2
1. Oxaloacetate + Acetyl-CoA => Citrate. Citrate + CoA <=> Acetyl-CoA + H2O + Oxaloacetate (R00351, EC 2.3.3.1). Catalysed by citrate synthase: DDD63_03225.
2. Citrate => Isocitrate. Citrate <=> cis-Aconitate + H2O (R01325, EC 4.2.1.3). Catalysed by aconitate hydratase: acnA (DDD63_06760). Then: Isocitrate <=> cis-Aconitate + H2O (R01900, EC 4.2.1.3). Catalysed by aconitate hydratase: acnA. Alternatively: Citrate <=> Isocitrate (R01324, EC 4.2.1.3). Catalysed by aconitate hydratase: acnA.
3. Isocitrate => 2-Oxoglutarate. Isocitrate + NADP+ <=> Oxalosuccinate + NADPH + H+ (R01899, EC 1.1.1.42). Catalysed by isocitrate dehydrogenase: DDD63_04400. Then: Oxalosuccinate <=> 2-Oxoglutarate + CO2 (R00268, EC 1.1.1.42). Catalysed by isocitrate dehydrogenase: DDD63_04400. Alternatively: Isocitrate + NADP+ <=> 2-Oxoglutarate + CO2 + NADPH + H+ (R00267, EC 1.1.1.42). Catalysed by isocitrate dehydrogenase: DDD63_04400.

Reaction sequence 3
1. L-Glutamate => N-Acetyl-L-glutamate. Acetyl-CoA + L-Glutamate <=> CoA + N-Acetyl-L-glutamate (R00259, EC 2.3.1.1). Catalysed by amino-acid N-acetyltransferase: DDD63_09615; glutamate N-acetyltransferase / amino-acid N-acetyltransferase: DDD63_06545.
2. N-Acetyl-L-glutamate => N-Acetyl-L-glutamate 5-phosphate. ATP + N-Acetyl-L-glutamate <=> ADP + N-Acetyl-L-glutamate 5-phosphate (R02649, EC 2.7.2.8). Catalysed by acetylglutamate kinase: argB (DDD63_06540).
3. N-Acetyl-L-glutamate 5-phosphate => N-Acetyl-L-glutamate 5-semialdehyde. N-Acetyl-L-glutamate 5-semialdehyde + Orthophosphate + NADP+ <=> N-Acetyl-L-glutamate 5-phosphate + NADPH + H+ (R03443, EC 1.2.1.38). Catalysed by N-acetyl-gamma-glutamyl-phosphate reductase: DDD63_06550.
4. N-Acetyl-L-glutamate 5-semialdehyde => N-Acetylornithine. N-Acetylornithine + 2-Oxoglutarate <=> N-Acetyl-L-glutamate 5-semialdehyde + L-Glutamate (R02283, EC 2.6.1.11). Catalysed by acetylornithine/N-succinyldiaminopimelate aminotransferase: DDD63_06535.
5. N-Acetylornithine => L-Ornithine. N-Acetylornithine + H2O <=> Acetate + L-Ornithine (R00669, EC 3.5.1.16). Catalysed by acetylornithine deacetylase: argE (DDD63_10265). Alternatively: N-Acetylornithine + L-Glutamate <=> L-Ornithine + N-Acetyl-L-glutamate (R02282, EC 2.3.1.35). Catalysed by glutamate N-acetyltransferase / amino-acid N-acetyltransferase: DDD63_06545.

Reaction sequence 4
1. 3-Methyl-2-oxobutanoic acid + Acetyl-CoA => alpha-Isopropylmalate. alpha-Isopropylmalate + CoA <=> Acetyl-CoA + 3-Methyl-2-oxobutanoic acid + H2O (R01213, EC 2.3.3.13). Catalysed by 2-isopropylmalate synthase: leuA (DDD63_05575), DDD63_08685.
2. alpha-Isopropylmalate => (2R,3S)-3-Isopropylmalate. alpha-Isopropylmalate <=> 2-Isopropylmaleate + H2O (R03968, EC 4.2.1.33). Catalysed by 3-isopropylmalate/(R)-2-methylmalate dehydratase large subunit: leuC (DDD63_04920); 3-isopropylmalate/(R)-2-methylmalate dehydratase small subunit: leuD (DDD63_04925). Then: (2R,3S)-3-Isopropylmalate <=> 2-Isopropylmaleate + H2O (R04001, EC 4.2.1.33). Catalysed by 3-isopropylmalate/(R)-2-methylmalate dehydratase large subunit: leuC; 3-isopropylmalate/(R)-2-methylmalate dehydratase small subunit: leuD.
3. (2R,3S)-3-Isopropylmalate => 4-Methyl-2-oxopentanoate. (2R,3S)-3-Isopropylmalate + NAD+ <=> (2S)-2-Isopropyl-3-oxosuccinate + NADH + H+ (R04426, EC 1.1.1.85). Catalysed by 3-isopropylmalate dehydrogenase: DDD63_08695. Then: 4-Methyl-2-oxopentanoate + CO2 <=> (2S)-2-Isopropyl-3-oxosuccinate (R01652). Non-enzymatic.

Reaction sequence 5 (genes listed for only part of it)
1. Pyruvate => (R)-2-Methylmalate. Reaction R07399. No gene is listed for this step.
2. (R)-2-Methylmalate => 2-Methylmaleate. (R)-2-Methylmalate <=> 2-Methylmaleate + H2O (R03896, EC 4.2.1.35). Catalysed by 3-isopropylmalate/(R)-2-methylmalate dehydratase large subunit: leuC; 3-isopropylmalate/(R)-2-methylmalate dehydratase small subunit: leuD.
3. 2-Methylmaleate => D-erythro-3-Methylmalate. 2-Methylmaleate + H2O <=> D-erythro-3-Methylmalate (R03898, EC 4.2.1.35). Catalysed by 3-isopropylmalate/(R)-2-methylmalate dehydratase large subunit: leuC; 3-isopropylmalate/(R)-2-methylmalate dehydratase small subunit: leuD.
4. D-erythro-3-Methylmalate => 2-Oxobutanoate. 2-Oxobutanoate + CO2 + NADH + H+ <=> D-erythro-3-Methylmalate + NAD+ (R00994, EC 1.1.1.85). Catalysed by 3-isopropylmalate dehydrogenase: DDD63_08695.

Further reactions
  L-Aspartate => 4-Phospho-L-aspartate. ATP + L-Aspartate <=> ADP + 4-Phospho-L-aspartate (R00480, EC 2.7.2.4). Catalysed by aspartate kinase: DDD63_01440.
  4-Phospho-L-aspartate => L-Aspartate 4-semialdehyde. L-Aspartate 4-semialdehyde + Orthophosphate + NADP+ <=> 4-Phospho-L-aspartate + NADPH + H+ (R02291, EC 1.2.1.11). Catalysed by aspartate-semialdehyde dehydrogenase: DDD63_01445.
  Links 2-Oxoglutarate + L-Phenylalanine and L-Glutamate + Phenylpyruvate. L-Phenylalanine + 2-Oxoglutarate <=> Phenylpyruvate + L-Glutamate (R00694, EC 2.6.1.1). Catalysed by aspartate aminotransferase: DDD63_03525.
  Links 2-Oxoglutarate + L-Tyrosine and L-Glutamate + 3-(4-Hydroxyphenyl)pyruvate. L-Tyrosine + 2-Oxoglutarate <=> 3-(4-Hydroxyphenyl)pyruvate + L-Glutamate (R00734, EC 2.6.1.1). Catalysed by aspartate aminotransferase: DDD63_03525.
  2-Oxoglutarate => Succinyl-CoA. 2-Oxoglutarate + CoA + NAD+ <=> Succinyl-CoA + CO2 + NADH + H+ (R08549, EC 1.2.1.105). Catalysed by dihydrolipoyl dehydrogenase: lpdA (DDD63_07005).
  2-Oxoadipate => Glutaryl-CoA. 2-Oxoadipate + CoA + NAD+ <=> Glutaryl-CoA + CO2 + NADH + H+ (R01933, EC 1.2.1.-). Catalysed by dihydrolipoyl dehydrogenase: lpdA.
  2-Oxoadipate <=> L-2-Aminoadipate. L-2-Aminoadipate + 2-Oxoglutarate <=> 2-Oxoadipate + L-Glutamate (R01939, EC 2.6.1.39). Catalysed by 2-aminoadipate transaminase: DDD63_11865.
  Pyruvate => Acetyl-CoA. Pyruvate + CoA + NAD+ <=> Acetyl-CoA + CO2 + NADH + H+ (R00209, EC 1.2.1.104). Catalysed by pyruvate dehydrogenase E1 component: aceE (DDD63_07125); dihydrolipoyl dehydrogenase: lpdA; pyruvate dehydrogenase E2 component (dihydrolipoyllysine-residue acetyltransferase): sucB (DDD63_07010).
  Pyruvate => Acetyl-CoA. 2 Reduced ferredoxin + Acetyl-CoA + CO2 + 2 H+ <=> 2 Oxidized ferredoxin + Pyruvate + CoA (R01196, EC 1.2.7.1). Catalysed by pyruvate ferredoxin oxidoreductase alpha subunit: porA (DDD63_05660); pyruvate ferredoxin oxidoreductase beta subunit: DDD63_05665; pyruvate ferredoxin oxidoreductase gamma subunit: DDD63_05655.
  3-Methyl-2-oxobutanoic acid => 2-Methylpropanoyl-CoA. 3-Methyl-2-oxobutanoic acid + CoA + NAD+ <=> 2-Methylpropanoyl-CoA + CO2 + NADH + H+ (R01210, EC 1.2.1.25). Catalysed by dihydrolipoyl dehydrogenase: lpdA.
  2-Oxobutanoate => Propanoyl-CoA. 2 Oxidized ferredoxin + 2-Oxobutanoate + CoA <=> 2 Reduced ferredoxin + Propanoyl-CoA + CO2 + 2 H+ (R01199, EC 1.2.7.1). Catalysed by pyruvate ferredoxin oxidoreductase alpha subunit: porA; pyruvate ferredoxin oxidoreductase beta subunit: DDD63_05665; pyruvate ferredoxin oxidoreductase gamma subunit: DDD63_05655.
  2-Oxobutanoate <=> (S)-2-Aminobutanoate. (S)-2-Aminobutanoate + 2-Oxoglutarate <=> 2-Oxobutanoate + L-Glutamate (R10991, EC 2.6.1.42). Catalysed by branched-chain amino acid aminotransferase: DDD63_08690.
  (S)-3-Methyl-2-oxopentanoic acid => (S)-2-Methylbutanoyl-CoA. (S)-3-Methyl-2-oxopentanoic acid + CoA + NAD+ <=> (S)-2-Methylbutanoyl-CoA + CO2 + NADH + H+ (R03171, EC 1.2.1.25). Catalysed by dihydrolipoyl dehydrogenase: lpdA.
  Oxaloacetate <=> L-Aspartate. L-Aspartate + 2-Oxoglutarate <=> Oxaloacetate + L-Glutamate (R00355, EC 2.6.1.1). Catalysed by aspartate aminotransferase: DDD63_03525.
  alpha-Isopropylmalate => (2R,3S)-3-Isopropylmalate. (2R,3S)-3-Isopropylmalate <=> alpha-Isopropylmalate (R10170, EC 4.2.1.33). Catalysed by 3-isopropylmalate/(R)-2-methylmalate dehydratase large subunit: leuC; 3-isopropylmalate/(R)-2-methylmalate dehydratase small subunit: leuD.
  (2R,3S)-3-Isopropylmalate => 4-Methyl-2-oxopentanoate. (2R,3S)-3-Isopropylmalate + NAD+ <=> 4-Methyl-2-oxopentanoate + CO2 + NADH + H+ (R10052, EC 1.1.1.85). Catalysed by 3-isopropylmalate dehydrogenase: DDD63_08695.
  4-Methyl-2-oxopentanoate <=> L-Leucine. L-Leucine + 2-Oxoglutarate <=> 4-Methyl-2-oxopentanoate + L-Glutamate (R01090, EC 2.6.1.42). Catalysed by branched-chain amino acid aminotransferase: DDD63_08690.
  4-Methyl-2-oxopentanoate => 3-Methylbutanoyl-CoA. 4-Methyl-2-oxopentanoate + CoA + NAD+ <=> 3-Methylbutanoyl-CoA + CO2 + NADH + H+ (R01651, EC 1.2.1.25). Catalysed by dihydrolipoyl dehydrogenase: lpdA.
  L-Alanine <=> Pyruvate. L-Alanine + Glyoxylate <=> Pyruvate + Glycine (R00369, EC 2.6.1.-). Catalysed by 2-aminoadipate transaminase: DDD63_11865.
  2-(2'-Methylthio)ethylmalic acid <=> 3-(2'-Methylthio)ethylmalic acid (R08620, EC 4.2.1.170). Catalysed by 3-isopropylmalate/(R)-2-methylmalate dehydratase large subunit: leuC.
  Links 2-Oxo-5-methylthiopentanoic acid and Homomethionine. 2-Oxo-5-methylthiopentanoic acid + L-Amino acid <=> Homomethionine + 2-Oxo acid (R08622, EC 2.6.1.-). Catalysed by branched-chain amino acid aminotransferase: DDD63_08690.
  2-(3'-Methylthio)propylmalic acid <=> 3-(3'-Methylthio)propylmalic acid (R08624, EC 4.2.1.170). Catalysed by 3-isopropylmalate/(R)-2-methylmalate dehydratase large subunit: leuC.
  Links 2-Oxo-6-methylthiohexanoic acid and Dihomomethionine. 2-Oxo-6-methylthiohexanoic acid + L-Amino acid <=> Dihomomethionine + 2-Oxo acid (R08626, EC 2.6.1.-). Catalysed by branched-chain amino acid aminotransferase: DDD63_08690.
  2-(4'-Methylthio)butylmalic acid <=> 3-(4'-Methylthio)butylmalic acid (R08628, EC 4.2.1.170). Catalysed by 3-isopropylmalate/(R)-2-methylmalate dehydratase large subunit: leuC.
  2-(5'-Methylthio)pentylmalic acid <=> 3-(5'-Methylthio)pentylmalic acid (R08634, EC 4.2.1.170). Catalysed by 3-isopropylmalate/(R)-2-methylmalate dehydratase large subunit: leuC.
  2-(6'-Methylthio)hexylmalic acid <=> 3-(6'-Methylthio)hexylmalic acid (R08641, EC 4.2.1.170). Catalysed by 3-isopropylmalate/(R)-2-methylmalate dehydratase large subunit: leuC.
  2-(7'-Methylthio)heptylmalic acid <=> 3-(7'-Methylthio)heptylmalic acid (R08645, EC 4.2.1.170). Catalysed by 3-isopropylmalate/(R)-2-methylmalate dehydratase large subunit: leuC.

The pathway described above: 2-Oxocarboxylic acid metabolism - Actinobaculum sp. 313
KEGG pathway actt01210
Class: Pathway map

2-Oxocarboxylic acids, also called 2-oxo acids and alpha-keto acids, are the most elementary set of metabolites that includes pyruvate (2-oxopropanoate), 2-oxobutanoate, oxaloacetate (2-oxosuccinate) and 2-oxoglutarate. This diagram illustrates the architecture of chain extension and modification reaction modules for 2-oxocarboxylic acids. The chain extension module RM001 is a tricarboxylic pathway where acetyl-CoA derived carbon is used to extend the chain length by one. The chain modification modules RM002 (including RM032) and RM033, together with a reductive amination step (RC00006 or RC00036), generate basic and branched-chain amino acids, respectively. The modification module RM030 is used in the biosynthesis of glucosinolates, a class of plant secondary metabolites, for conversion to oxime followed by addition of thio-glucose moiety. Furthermore, the chain extension from 2-oxoadipate to 2-oxosuberate is followed by coenzyme B biosynthesis in methonogenic archaea.

Modules complete in this genome
  Valine/isoleucine biosynthesis, pyruvate => valine / 2-oxobutanoate => isoleucine (M00019)
  Ornithine biosynthesis, glutamate => ornithine (M00028)
  Citrate cycle, first carbon oxidation, oxaloacetate => 2-oxoglutarate (M00010)
  Leucine biosynthesis, 2-oxoisovalerate => 2-oxoisocaproate (M00432)
  Pyruvate oxidation, pyruvate => acetyl-CoA (M00307)

Related pathways
  Citrate cycle (TCA cycle); Arginine biosynthesis; Alanine, aspartate and glutamate metabolism; Glycine, serine and threonine metabolism; Cysteine and methionine metabolism; Valine, leucine and isoleucine biosynthesis; Lysine biosynthesis; Lysine degradation; Pyruvate metabolism; Propanoate metabolism; Methane metabolism
